De Novo Triacylglycerol Biosynthesis TG(20:3(8Z,11Z,14Z)/20:3(8Z,11Z,14Z)/22:4(7Z,10Z,13Z,16Z)) (SMP0035127, PW036029)

Organism: Homo sapiens
Category: Metabolite Pathway / Metabolic

Description
A triglyceride (TG, triacylglycerol, TAG, or triacylglyceride) is an ester derived from glycerol and three fatty acids. Triglycerides are the main constituents of body fat in humans and other animals, as well as vegetable fat. They are also present in the blood to enable the bidirectional transference of adipose fat and blood glucose from the liver, and are a major component of human skin oils. (Wikipedia) De novo biosynthesis of triglycerides is also known as the phosphatidic acid pathway, and it is mainly associated with the liver and adipose tissue. All membrane-localized enzymes are coloured dark green in the image. First, dihydroxyacetone phosphate (or glycerone phosphate) from glycolysis is used by the cytosolic enzyme glycerol-3-phosphate dehydrogenase [NAD(+)] to synthesize sn-glycerol 3-phosphate. Second, the mitochondrial outer membrane enzyme glycerol-3-phosphate acyltransferase esterifies an acyl-group to the sn-1 position of sn-glycerol 3-phosphate to form 1-acyl-sn-glycerol 3-phosphate (lysophosphatidic acid or LPA). The next three steps are localized to the endoplasmic reticulum membrane. The enzyme 1-acyl-sn-glycerol-3-phosphate acyltransferase converts LPA into phosphatidic acid (1,2-diacyl-sn-glycerol 3-phosphate) by esterifying an acyl-group to the sn-2 position of the glycerol backbone. Next, magnesium-dependent phosphatidate phosphatase catalyzes the conversion of phosphatidic acid into diacylglycerol. Last, the enzyme diacylglycerol O-acyltransferase synthesizes triacylglycerol from diacylglycerol and a fatty acyl-CoA.

Reactions
1. NADH + Dihydroxyacetone phosphate + Hydrogen Ion => NAD + Glycerol 3-phosphate; catalysed by Glycerol-3-phosphate dehydrogenase [NAD(+)], cytoplasmic (GPD1)
2. Dihomo-gamma-Linolenoyl-CoA + Glycerol 3-phosphate => Coenzyme A + LPA(20:3(8Z,11Z,14Z)/0:0); catalysed by Glycerol-3-phosphate acyltransferase 1, mitochondrial (GPAM)
3. Dihomo-gamma-Linolenoyl-CoA + LPA(20:3(8Z,11Z,14Z)/0:0) => Coenzyme A + PA(20:3(8Z,11Z,14Z)/20:3(8Z,11Z,14Z)); catalysed by 1-acyl-sn-glycerol-3-phosphate acyltransferase alpha (AGPAT1)
4. Water + PA(20:3(8Z,11Z,14Z)/20:3(8Z,11Z,14Z)) => DG(20:3(8Z,11Z,14Z)/20:3(8Z,11Z,14Z)/0:0) + Phosphate; catalysed by Phosphatidate phosphatase LPIN1 (LPIN1)
5. DG(20:3(8Z,11Z,14Z)/20:3(8Z,11Z,14Z)/0:0) + Adrenoyl-CoA => Coenzyme A + TG(20:3(8Z,11Z,14Z)/20:3(8Z,11Z,14Z)/22:4(7Z,10Z,13Z,16Z)); catalysed by Diacylglycerol O-acyltransferase 1 (DGAT1)

Linked pathways
Glycolysis via Dihydroxyacetone phosphate

Proteins
Glycerol-3-phosphate acyltransferase 1, mitochondrial (GPAM, Q9HCL2); Glycerol-3-phosphate dehydrogenase [NAD(+)], cytoplasmic (GPD1, P21695); 1-acyl-sn-glycerol-3-phosphate acyltransferase alpha (AGPAT1, Q99943); Diacylglycerol O-acyltransferase 1 (DGAT1, O75907); Phosphatidate phosphatase LPIN1 (LPIN1, Q14693)

Metabolites
Adrenoyl-CoA; Coenzyme A; DG(20:3(8Z,11Z,14Z)/20:3(8Z,11Z,14Z)/0:0); Dihomo-gamma-Linolenoyl-CoA; Dihydroxyacetone phosphate; Glycerol 3-phosphate; Hydrogen Ion; LPA(20:3(8Z,11Z,14Z)/0:0); NAD; NADH; PA(20:3(8Z,11Z,14Z)/20:3(8Z,11Z,14Z)); Phosphate; TG(20:3(8Z,11Z,14Z)/20:3(8Z,11Z,14Z)/22:4(7Z,10Z,13Z,16Z)); Water

References
PMID 18238778, PMID 21873652, PMID 16214399, PMID 8944226, PMID 24549054, PMID 7772607, PMID 14702039, PMID 17974005